A KEGG organism pathway
Organism: Bartonella sp. JB63 (Prokaryotes > Bacteria > Alphaproteobacteria > Bartonella)
Genes are placed on KEGG's reference pathway by orthology. The organism may not use every step.

Reactions:
- Malonyl-CoA + Acyl-carrier protein => Malonyl-[acyl-carrier protein]. Malonyl-CoA + Acyl-carrier protein <=> CoA + Malonyl-[acyl-carrier protein] (R01626, EC 2.3.1.39). Catalysed by [acyl-carrier-protein] S-malonyltransferase: BJB63x_003960.
- Apo-[acyl-carrier protein] => Acyl-carrier protein. CoA + Apo-[acyl-carrier protein] <=> Adenosine 3',5'-bisphosphate + Acyl-carrier protein (R01625, EC 2.7.8.7). Catalysed by holo-[acyl-carrier protein] synthase: BJB63x_003690.

Other genes on the map:
- BJB63x_003980: acyl carrier protein [K02078]

The pathway described above: Mycolic acid biosynthesis - Bartonella sp. JB63
KEGG pathway barj00074
Class: Metabolism > Lipid metabolism
